E. coli iJR904 (bioasp/meneco-pp): Cysteine Metabolism
Organism: an organism or community that the file does not name
5 reactions.
The model file names no subsystems; reactions are grouped by the subsystem or pathway that their identifiers have in BiGG, VMH, KEGG or MetaCyc, so a group may be only a fragment of its pathway.

reaction | equation | compartment | EC | gene rule | PMID
SADT2: Sulfate adenyltransferase | ATP C10H12N5O13P3 + GTP C10H12N5O14P3 + H2O + Sulfate → Diphosphate + Phosphate + GDP C10H12N5O11P2 + Adenosine 5'-phosphosulfate | cytosol | 2.7.7.4 | - | -
ADSK: Adenylyl-sulfate kinase | Adenosine 5'-phosphosulfate + ATP C10H12N5O13P3 → ADP C10H12N5O10P2 + H+ + 3'-Phosphoadenylyl sulfate | cytosol | 2.7.1.25 | - | -
CYSDS: Cysteine Desulfhydrase | cys-L + H2O → Pyruvate + Hydrogen sulfide + Ammonium | cytosol | 4.4.1.1, 4.4.1.28, 4.4.1.8 | - | -
CYSS: Cysteine synthase | O-Acetyl-L-serine + Hydrogen sulfide → Acetate + H+ + cys-L | cytosol | 2.5.1.47, 2.5.1.65 | - | -
SULR: Sulfite reductase (NADPH2) | 3 H2O + Hydrogen sulfide + 3 NADP+ ⇌ Sulfite + 5 H+ + 3 NADPH | cytosol | 1.8.1.2 | - | -